A KEGG organism pathway
Organism: Nicotiana sylvestris (wood tobacco) (Eukaryotes > Plants > Eudicots > Nightshade family) (part 1 of 13)
Derived from the reference map by orthology, which does not show that the pathway is active here.

[Reaction sequence 1]
(1) Acetyl-[acyl-carrier protein] + Malonyl-[acyl-carrier protein] <=> Acetoacetyl-[acp]. Acetyl-[acyl-carrier protein] + Malonyl-[acyl-carrier protein] <=> Acetoacetyl-[acp] + CO2 + Acyl-carrier protein (R04355, EC 2.3.1.179). Catalysed by 3-oxoacyl-[acyl-carrier-protein] synthase II: 104215046, 104218880, 104222201, 104233908, 104246986, 104248628.
(2) Acetoacetyl-[acp] <=> (3R)-3-Hydroxybutanoyl-[acyl-carrier protein]. (3R)-3-Hydroxybutanoyl-[acyl-carrier protein] + NADP+ <=> Acetoacetyl-[acp] + NADPH + H+ (R04533, EC 1.1.1.100). Catalysed by 3-oxoacyl-[acyl-carrier protein] reductase: 104211558, 104222811, 104228153, 104239160, 104245239.
(3) (3R)-3-Hydroxybutanoyl-[acyl-carrier protein] <=> But-2-enoyl-[acyl-carrier protein]. (3R)-3-Hydroxybutanoyl-[acyl-carrier protein] <=> But-2-enoyl-[acyl-carrier protein] + H2O (R04428, EC 4.2.1.59). Catalysed by 3-hydroxyacyl-[acyl-carrier-protein] dehydratase: 104211388, 104221519.
(4) But-2-enoyl-[acyl-carrier protein] <=> Butyryl-[acp]. Butyryl-[acp] + NAD+ <=> But-2-enoyl-[acyl-carrier protein] + NADH + H+ (R04429, EC 1.3.1.9). Catalysed by enoyl-[acyl-carrier protein] reductase I: 104218384, 104238749, 104248523. Alternatively: Butyryl-[acp] + NADP+ <=> But-2-enoyl-[acyl-carrier protein] + NADPH + H+ (R04430, EC 1.3.1.10, 1.3.1.-). Catalysed by enoyl-[acyl-carrier protein] reductase I: 104218384, 104238749, 104248523; mitochondrial enoyl-[acyl-carrier protein] reductase / trans-2-enoyl-CoA reductase: 104212083, 104212084, 104219373, 104222093.
(5) Butyryl-[acp] + Malonyl-[acyl-carrier protein] <=> 3-Oxohexanoyl-[acp]. Butyryl-[acp] + Malonyl-[acyl-carrier protein] <=> 3-Oxohexanoyl-[acp] + CO2 + Acyl-carrier protein (R04952, EC 2.3.1.179). Catalysed by 3-oxoacyl-[acyl-carrier-protein] synthase II: 104215046, 104218880, 104222201, 104233908, 104246986, 104248628.
(6) 3-Oxohexanoyl-[acp] <=> (3R)-3-Hydroxyhexanoyl-[acyl-carrier protein]. (3R)-3-Hydroxyhexanoyl-[acyl-carrier protein] + NADP+ <=> 3-Oxohexanoyl-[acp] + NADPH + H+ (R04953, EC 1.1.1.100). Catalysed by 3-oxoacyl-[acyl-carrier protein] reductase: 104211558, 104222811, 104228153, 104239160, 104245239.
(7) (3R)-3-Hydroxyhexanoyl-[acyl-carrier protein] <=> trans-Hex-2-enoyl-[acp]. (3R)-3-Hydroxyhexanoyl-[acyl-carrier protein] <=> trans-Hex-2-enoyl-[acp] + H2O (R04954, EC 4.2.1.59). Catalysed by 3-hydroxyacyl-[acyl-carrier-protein] dehydratase: 104211388, 104221519.
(8) trans-Hex-2-enoyl-[acp] <=> Hexanoyl-[acp]. Hexanoyl-[acp] + NAD+ <=> trans-Hex-2-enoyl-[acp] + NADH + H+ (R04955, EC 1.3.1.9). Catalysed by enoyl-[acyl-carrier protein] reductase I: 104218384, 104238749, 104248523. Alternatively: Hexanoyl-[acp] + NADP+ <=> trans-Hex-2-enoyl-[acp] + NADPH + H+ (R04956, EC 1.3.1.10, 1.3.1.-). Catalysed by enoyl-[acyl-carrier protein] reductase I: 104218384, 104238749, 104248523; mitochondrial enoyl-[acyl-carrier protein] reductase / trans-2-enoyl-CoA reductase: 104212083, 104212084, 104219373, 104222093.
(9) Hexanoyl-[acp] + Malonyl-[acyl-carrier protein] <=> 3-Oxooctanoyl-[acp]. Hexanoyl-[acp] + Malonyl-[acyl-carrier protein] <=> 3-Oxooctanoyl-[acp] + CO2 + Acyl-carrier protein (R04957, EC 2.3.1.179). Catalysed by 3-oxoacyl-[acyl-carrier-protein] synthase II: 104215046, 104218880, 104222201, 104233908, 104246986, 104248628.
(10) 3-Oxooctanoyl-[acp] <=> (3R)-3-Hydroxyoctanoyl-[acyl-carrier protein]. (3R)-3-Hydroxyoctanoyl-[acyl-carrier protein] + NADP+ <=> 3-Oxooctanoyl-[acp] + NADPH + H+ (R04536, EC 1.1.1.100). Catalysed by 3-oxoacyl-[acyl-carrier protein] reductase: 104211558, 104222811, 104228153, 104239160, 104245239.
(11) (3R)-3-Hydroxyoctanoyl-[acyl-carrier protein] <=> trans-Oct-2-enoyl-[acp]. (3R)-3-Hydroxyoctanoyl-[acyl-carrier protein] <=> trans-Oct-2-enoyl-[acp] + H2O (R04537, EC 4.2.1.59). Catalysed by 3-hydroxyacyl-[acyl-carrier-protein] dehydratase: 104211388, 104221519.
(12) trans-Oct-2-enoyl-[acp] <=> Octanoyl-[acp]. Octanoyl-[acp] + NAD+ <=> trans-Oct-2-enoyl-[acp] + NADH + H+ (R04958, EC 1.3.1.9). Catalysed by enoyl-[acyl-carrier protein] reductase I: 104218384, 104238749, 104248523. Alternatively: Octanoyl-[acp] + NADP+ <=> trans-Oct-2-enoyl-[acp] + NADPH + H+ (R04959, EC 1.3.1.10, 1.3.1.-). Catalysed by enoyl-[acyl-carrier protein] reductase I: 104218384, 104238749, 104248523; mitochondrial enoyl-[acyl-carrier protein] reductase / trans-2-enoyl-CoA reductase: 104212083, 104212084, 104219373, 104222093.
(13) Octanoyl-[acp] + Malonyl-[acyl-carrier protein] <=> 3-Oxodecanoyl-[acp]. Octanoyl-[acp] + Malonyl-[acyl-carrier protein] <=> 3-Oxodecanoyl-[acp] + CO2 + Acyl-carrier protein (R04960, EC 2.3.1.179). Catalysed by 3-oxoacyl-[acyl-carrier-protein] synthase II: 104215046, 104218880, 104222201, 104233908, 104246986, 104248628.
(14) 3-Oxodecanoyl-[acp] <=> (3R)-3-Hydroxydecanoyl-[acyl-carrier protein]. (3R)-3-Hydroxydecanoyl-[acyl-carrier protein] + NADP+ <=> 3-Oxodecanoyl-[acp] + NADPH (R04534, EC 1.1.1.100). Catalysed by 3-oxoacyl-[acyl-carrier protein] reductase: 104211558, 104222811, 104228153, 104239160, 104245239.
(15) (3R)-3-Hydroxydecanoyl-[acyl-carrier protein] <=> trans-Dec-2-enoyl-[acp]. (3R)-3-Hydroxydecanoyl-[acyl-carrier protein] <=> trans-Dec-2-enoyl-[acp] + H2O (R04535, EC 4.2.1.59). Catalysed by 3-hydroxyacyl-[acyl-carrier-protein] dehydratase: 104211388, 104221519.
(16) trans-Dec-2-enoyl-[acp] <=> Decanoyl-[acp]. Decanoyl-[acp] + NAD+ <=> trans-Dec-2-enoyl-[acp] + NADH + H+ (R04961, EC 1.3.1.9). Catalysed by enoyl-[acyl-carrier protein] reductase I: 104218384, 104238749, 104248523. Alternatively: Decanoyl-[acp] + NADP+ <=> trans-Dec-2-enoyl-[acp] + NADPH + H+ (R04962, EC 1.3.1.10, 1.3.1.-). Catalysed by enoyl-[acyl-carrier protein] reductase I: 104218384, 104238749, 104248523; mitochondrial enoyl-[acyl-carrier protein] reductase / trans-2-enoyl-CoA reductase: 104212083, 104212084, 104219373, 104222093.
(17) Decanoyl-[acp] + Malonyl-[acyl-carrier protein] <=> 3-Oxododecanoyl-[acp]. Decanoyl-[acp] + Malonyl-[acyl-carrier protein] <=> 3-Oxododecanoyl-[acp] + CO2 + Acyl-carrier protein (R04963, EC 2.3.1.179). Catalysed by 3-oxoacyl-[acyl-carrier-protein] synthase II: 104215046, 104218880, 104222201, 104233908, 104246986, 104248628.
(18) 3-Oxododecanoyl-[acp] <=> (3R)-3-Hydroxydodecanoyl-[acyl-carrier protein]. (3R)-3-Hydroxydodecanoyl-[acyl-carrier protein] + NADP+ <=> 3-Oxododecanoyl-[acp] + NADPH + H+ (R04964, EC 1.1.1.100). Catalysed by 3-oxoacyl-[acyl-carrier protein] reductase: 104211558, 104222811, 104228153, 104239160, 104245239.
(19) (3R)-3-Hydroxydodecanoyl-[acyl-carrier protein] <=> trans-Dodec-2-enoyl-[acp]. (3R)-3-Hydroxydodecanoyl-[acyl-carrier protein] <=> trans-Dodec-2-enoyl-[acp] + H2O (R04965, EC 4.2.1.59). Catalysed by 3-hydroxyacyl-[acyl-carrier-protein] dehydratase: 104211388, 104221519.
(20) trans-Dodec-2-enoyl-[acp] <=> Dodecanoyl-[acyl-carrier protein]. Dodecanoyl-[acyl-carrier protein] + NAD+ <=> trans-Dodec-2-enoyl-[acp] + NADH + H+ (R04724, EC 1.3.1.9). Catalysed by enoyl-[acyl-carrier protein] reductase I: 104218384, 104238749, 104248523. Alternatively: Dodecanoyl-[acyl-carrier protein] + NADP+ <=> trans-Dodec-2-enoyl-[acp] + NADPH + H+ (R04725, EC 1.3.1.10, 1.3.1.-). Catalysed by enoyl-[acyl-carrier protein] reductase I: 104218384, 104238749, 104248523; mitochondrial enoyl-[acyl-carrier protein] reductase / trans-2-enoyl-CoA reductase: 104212083, 104212084, 104219373, 104222093.
(21) Dodecanoyl-[acyl-carrier protein] + Malonyl-[acyl-carrier protein] <=> 3-Oxotetradecanoyl-[acp]. Dodecanoyl-[acyl-carrier protein] + Malonyl-[acyl-carrier protein] <=> 3-Oxotetradecanoyl-[acp] + CO2 + Acyl-carrier protein (R04726, EC 2.3.1.179). Catalysed by 3-oxoacyl-[acyl-carrier-protein] synthase II: 104215046, 104218880, 104222201, 104233908, 104246986, 104248628.
(22) 3-Oxotetradecanoyl-[acp] <=> (3R)-3-Hydroxytetradecanoyl-[acyl-carrier protein]. (3R)-3-Hydroxytetradecanoyl-[acyl-carrier protein] + NADP+ <=> 3-Oxotetradecanoyl-[acp] + NADPH + H+ (R04566, EC 1.1.1.100). Catalysed by 3-oxoacyl-[acyl-carrier protein] reductase: 104211558, 104222811, 104228153, 104239160, 104245239.
(23) (3R)-3-Hydroxytetradecanoyl-[acyl-carrier protein] <=> trans-Tetradec-2-enoyl-[acp]. (3R)-3-Hydroxytetradecanoyl-[acyl-carrier protein] <=> trans-Tetradec-2-enoyl-[acp] + H2O (R04568, EC 4.2.1.59). Catalysed by 3-hydroxyacyl-[acyl-carrier-protein] dehydratase: 104211388, 104221519.
(24) trans-Tetradec-2-enoyl-[acp] <=> Tetradecanoyl-[acp]. Tetradecanoyl-[acp] + NAD+ <=> trans-Tetradec-2-enoyl-[acp] + NADH + H+ (R04966, EC 1.3.1.9). Catalysed by enoyl-[acyl-carrier protein] reductase I: 104218384, 104238749, 104248523. Alternatively: Tetradecanoyl-[acp] + NADP+ <=> trans-Tetradec-2-enoyl-[acp] + NADPH + H+ (R04967, EC 1.3.1.10, 1.3.1.-). Catalysed by enoyl-[acyl-carrier protein] reductase I: 104218384, 104238749, 104248523; mitochondrial enoyl-[acyl-carrier protein] reductase / trans-2-enoyl-CoA reductase: 104212083, 104212084, 104219373, 104222093.
(25) Tetradecanoyl-[acp] + Malonyl-[acyl-carrier protein] <=> 3-Oxohexadecanoyl-[acp]. Tetradecanoyl-[acp] + Malonyl-[acyl-carrier protein] <=> 3-Oxohexadecanoyl-[acp] + CO2 + Acyl-carrier protein (R04968, EC 2.3.1.179). Catalysed by 3-oxoacyl-[acyl-carrier-protein] synthase II: 104215046, 104218880, 104222201, 104233908, 104246986, 104248628.
(26) 3-Oxohexadecanoyl-[acp] <=> (3R)-3-Hydroxypalmitoyl-[acyl-carrier protein]. (3R)-3-Hydroxypalmitoyl-[acyl-carrier protein] + NADP+ <=> 3-Oxohexadecanoyl-[acp] + NADPH + H+ (R04543, EC 1.1.1.100). Catalysed by 3-oxoacyl-[acyl-carrier protein] reductase: 104211558, 104222811, 104228153, 104239160, 104245239.
(27) (3R)-3-Hydroxypalmitoyl-[acyl-carrier protein] <=> trans-Hexadec-2-enoyl-[acp]. (3R)-3-Hydroxypalmitoyl-[acyl-carrier protein] <=> trans-Hexadec-2-enoyl-[acp] + H2O (R04544, EC 4.2.1.59). Catalysed by 3-hydroxyacyl-[acyl-carrier-protein] dehydratase: 104211388, 104221519.
(28) trans-Hexadec-2-enoyl-[acp] <=> Hexadecanoyl-[acp]. Hexadecanoyl-[acp] + NAD+ <=> trans-Hexadec-2-enoyl-[acp] + NADH + H+ (R04969, EC 1.3.1.9). Catalysed by enoyl-[acyl-carrier protein] reductase I: 104218384, 104238749, 104248523. Alternatively: Hexadecanoyl-[acp] + NADP+ <=> trans-Hexadec-2-enoyl-[acp] + NADPH + H+ (R04970, EC 1.3.1.10, 1.3.1.-). Catalysed by enoyl-[acyl-carrier protein] reductase I: 104218384, 104238749, 104248523; mitochondrial enoyl-[acyl-carrier protein] reductase / trans-2-enoyl-CoA reductase: 104212083, 104212084, 104219373, 104222093.

[Reaction sequence 2]
(1) Palmitoyl-CoA <=> trans-Hexadec-2-enoyl-CoA. Palmitoyl-CoA + FAD <=> trans-Hexadec-2-enoyl-CoA + FADH2 (R01279, EC 1.3.3.6, 1.3.8.7). Catalysed by acyl-CoA oxidase: 104228749, 104232031, 104233747, 104238925, 104247754; acyl-CoA dehydrogenase: 104213400.
(2) trans-Hexadec-2-enoyl-CoA <=> (S)-3-Hydroxyhexadecanoyl-CoA. (S)-3-Hydroxyhexadecanoyl-CoA <=> trans-Hexadec-2-enoyl-CoA + H2O (R04738, EC 4.2.1.17). Catalysed by enoyl-CoA hydratase: 104216994; enoyl-CoA hydratase/3-hydroxyacyl-CoA dehydrogenase: 104217699, 104220198, 104235287, 104248918.
(3) (S)-3-Hydroxyhexadecanoyl-CoA <=> 3-Oxopalmitoyl-CoA. (S)-3-Hydroxyhexadecanoyl-CoA + NAD+ <=> 3-Oxopalmitoyl-CoA + NADH + H+ (R04737, EC 1.1.1.211, 1.1.1.35). Catalysed by enoyl-CoA hydratase/3-hydroxyacyl-CoA dehydrogenase: 104217699, 104220198, 104235287, 104248918.
(4) 3-Oxopalmitoyl-CoA <=> Tetradecanoyl-CoA + Acetyl-CoA. Tetradecanoyl-CoA + Acetyl-CoA <=> CoA + 3-Oxopalmitoyl-CoA (R03991, EC 2.3.1.16). Catalysed by acetyl-CoA acyltransferase 1: 104232816, 104242888.
(5) Tetradecanoyl-CoA <=> trans-Tetradec-2-enoyl-CoA. Tetradecanoyl-CoA + FAD <=> trans-Tetradec-2-enoyl-CoA + FADH2 (R03990, EC 1.3.3.6, 1.3.8.7). Catalysed by acyl-CoA oxidase: 104228749, 104232031, 104233747, 104238925, 104247754; acyl-CoA dehydrogenase: 104213400.
(6) trans-Tetradec-2-enoyl-CoA <=> (S)-3-Hydroxytetradecanoyl-CoA. (S)-3-Hydroxytetradecanoyl-CoA <=> trans-Tetradec-2-enoyl-CoA + H2O (R04740, EC 4.2.1.17). Catalysed by enoyl-CoA hydratase: 104216994; enoyl-CoA hydratase/3-hydroxyacyl-CoA dehydrogenase: 104217699, 104220198, 104235287, 104248918.
(7) (S)-3-Hydroxytetradecanoyl-CoA <=> 3-Oxotetradecanoyl-CoA. (S)-3-Hydroxytetradecanoyl-CoA + NAD+ <=> 3-Oxotetradecanoyl-CoA + NADH (R04739, EC 1.1.1.211, 1.1.1.35). Catalysed by enoyl-CoA hydratase/3-hydroxyacyl-CoA dehydrogenase: 104217699, 104220198, 104235287, 104248918.
(8) 3-Oxotetradecanoyl-CoA <=> Lauroyl-CoA + Acetyl-CoA. Lauroyl-CoA + Acetyl-CoA <=> CoA + 3-Oxotetradecanoyl-CoA (R03858, EC 2.3.1.16). Catalysed by acetyl-CoA acyltransferase 1: 104232816, 104242888.
(9) Lauroyl-CoA <=> 2-trans-Dodecenoyl-CoA. Lauroyl-CoA + FAD <=> 2-trans-Dodecenoyl-CoA + FADH2 (R03857, EC 1.3.3.6, 1.3.8.7). Catalysed by acyl-CoA oxidase: 104228749, 104232031, 104233747, 104238925, 104247754; acyl-CoA dehydrogenase: 104213400.
(10) 2-trans-Dodecenoyl-CoA <=> (S)-3-Hydroxydodecanoyl-CoA. (S)-3-Hydroxydodecanoyl-CoA <=> 2-trans-Dodecenoyl-CoA + H2O (R04170, EC 4.2.1.17). Catalysed by enoyl-CoA hydratase: 104216994; enoyl-CoA hydratase/3-hydroxyacyl-CoA dehydrogenase: 104217699, 104220198, 104235287, 104248918.
(11) (S)-3-Hydroxydodecanoyl-CoA <=> 3-Oxododecanoyl-CoA. (S)-3-Hydroxydodecanoyl-CoA + NAD+ <=> 3-Oxododecanoyl-CoA + NADH + H+ (R04741, EC 1.1.1.211, 1.1.1.35). Catalysed by enoyl-CoA hydratase/3-hydroxyacyl-CoA dehydrogenase: 104217699, 104220198, 104235287, 104248918.
(12) 3-Oxododecanoyl-CoA <=> Decanoyl-CoA + Acetyl-CoA. Decanoyl-CoA + Acetyl-CoA <=> CoA + 3-Oxododecanoyl-CoA (R04742, EC 2.3.1.16). Catalysed by acetyl-CoA acyltransferase 1: 104232816, 104242888.
(13) Decanoyl-CoA <=> trans-Dec-2-enoyl-CoA. Decanoyl-CoA + FAD <=> trans-Dec-2-enoyl-CoA + FADH2 (R04754, EC 1.3.3.6, 1.3.8.7). Catalysed by acyl-CoA oxidase: 104228749, 104232031, 104233747, 104238925, 104247754; acyl-CoA dehydrogenase: 104213400.
(14) trans-Dec-2-enoyl-CoA <=> (S)-Hydroxydecanoyl-CoA. (S)-Hydroxydecanoyl-CoA <=> trans-Dec-2-enoyl-CoA + H2O (R04744, EC 4.2.1.17). Catalysed by enoyl-CoA hydratase: 104216994; enoyl-CoA hydratase/3-hydroxyacyl-CoA dehydrogenase: 104217699, 104220198, 104235287, 104248918.
(15) (S)-Hydroxydecanoyl-CoA <=> 3-Oxodecanoyl-CoA. (S)-Hydroxydecanoyl-CoA + NAD+ <=> 3-Oxodecanoyl-CoA + NADH + H+ (R04743, EC 1.1.1.211, 1.1.1.35). Catalysed by enoyl-CoA hydratase/3-hydroxyacyl-CoA dehydrogenase: 104217699, 104220198, 104235287, 104248918.
(16) 3-Oxodecanoyl-CoA <=> Octanoyl-CoA + Acetyl-CoA. Octanoyl-CoA + Acetyl-CoA <=> CoA + 3-Oxodecanoyl-CoA (R03778, EC 2.3.1.16). Catalysed by acetyl-CoA acyltransferase 1: 104232816, 104242888.
(17) Octanoyl-CoA <=> trans-Oct-2-enoyl-CoA. Octanoyl-CoA + FAD <=> trans-Oct-2-enoyl-CoA + FADH2 (R03777, EC 1.3.3.6, 1.3.8.7). Catalysed by acyl-CoA oxidase: 104228749, 104232031, 104233747, 104238925, 104247754; acyl-CoA dehydrogenase: 104213400.
(18) trans-Oct-2-enoyl-CoA <=> (S)-3-Hydroxyoctanoyl-CoA. (S)-3-Hydroxyoctanoyl-CoA <=> trans-Oct-2-enoyl-CoA + H2O (R04746, EC 4.2.1.17). Catalysed by enoyl-CoA hydratase: 104216994; enoyl-CoA hydratase/3-hydroxyacyl-CoA dehydrogenase: 104217699, 104220198, 104235287, 104248918.
(19) (S)-3-Hydroxyoctanoyl-CoA <=> 3-Oxooctanoyl-CoA. (S)-3-Hydroxyoctanoyl-CoA + NAD+ <=> 3-Oxooctanoyl-CoA + NADH + H+ (R04745, EC 1.1.1.211, 1.1.1.35). Catalysed by enoyl-CoA hydratase/3-hydroxyacyl-CoA dehydrogenase: 104217699, 104220198, 104235287, 104248918.
(20) 3-Oxooctanoyl-CoA <=> Hexanoyl-CoA + Acetyl-CoA. Hexanoyl-CoA + Acetyl-CoA <=> CoA + 3-Oxooctanoyl-CoA (R04747, EC 2.3.1.16). Catalysed by acetyl-CoA acyltransferase 1: 104232816, 104242888.
(21) Hexanoyl-CoA <=> trans-Hex-2-enoyl-CoA. Hexanoyl-CoA + FAD <=> trans-Hex-2-enoyl-CoA + FADH2 (R04751, EC 1.3.3.6, 1.3.8.7). Catalysed by acyl-CoA oxidase: 104228749, 104232031, 104233747, 104238925, 104247754; acyl-CoA dehydrogenase: 104213400.
(22) trans-Hex-2-enoyl-CoA <=> (S)-Hydroxyhexanoyl-CoA. (S)-Hydroxyhexanoyl-CoA <=> trans-Hex-2-enoyl-CoA + H2O (R04749, EC 4.2.1.17). Catalysed by enoyl-CoA hydratase: 104216994; enoyl-CoA hydratase/3-hydroxyacyl-CoA dehydrogenase: 104217699, 104220198, 104235287, 104248918.
(23) (S)-Hydroxyhexanoyl-CoA <=> 3-Oxohexanoyl-CoA. (S)-Hydroxyhexanoyl-CoA + NAD+ <=> 3-Oxohexanoyl-CoA + NADH + H+ (R04748, EC 1.1.1.211, 1.1.1.35). Catalysed by enoyl-CoA hydratase/3-hydroxyacyl-CoA dehydrogenase: 104217699, 104220198, 104235287, 104248918.
(24) 3-Oxohexanoyl-CoA <=> Butanoyl-CoA + Acetyl-CoA. Acetyl-CoA + Butanoyl-CoA <=> CoA + 3-Oxohexanoyl-CoA (R01177, EC 2.3.1.16, 2.3.1.9). Catalysed by acetyl-CoA C-acetyltransferase: 104212058, 104214082, 104235602; acetyl-CoA acyltransferase 1: 104232816, 104242888.
(25) Butanoyl-CoA <=> Crotonoyl-CoA. Butanoyl-CoA + FAD <=> FADH2 + Crotonoyl-CoA (R01175, EC 1.3.3.6, 1.3.8.7). Catalysed by acyl-CoA oxidase: 104228749, 104232031, 104233747, 104238925, 104247754; acyl-CoA dehydrogenase: 104213400.
(26) Crotonoyl-CoA <=> (S)-3-Hydroxybutanoyl-CoA. (S)-3-Hydroxybutanoyl-CoA <=> Crotonoyl-CoA + H2O (R03026, EC 4.2.1.17). Catalysed by enoyl-CoA hydratase: 104216994; enoyl-CoA hydratase/3-hydroxyacyl-CoA dehydrogenase: 104217699, 104220198, 104235287, 104248918.
(27) (S)-3-Hydroxybutanoyl-CoA <=> Acetoacetyl-CoA. (S)-3-Hydroxybutanoyl-CoA + NAD+ <=> Acetoacetyl-CoA + NADH + H+ (R01975, EC 1.1.1.35). Catalysed by enoyl-CoA hydratase/3-hydroxyacyl-CoA dehydrogenase: 104217699, 104220198, 104235287, 104248918.
(28) Acetoacetyl-CoA <=> Acetyl-CoA. 2 Acetyl-CoA <=> CoA + Acetoacetyl-CoA (R00238, EC 2.3.1.16, 2.3.1.9). Catalysed by acetyl-CoA C-acetyltransferase: 104212058, 104214082, 104235602; acetyl-CoA acyltransferase 1: 104232816, 104242888.

[Reaction sequence 3 (genes listed for only part of it)]
(1) (S)-2,3-Epoxysqualene <=> Cycloartenol (R03200, EC 5.4.99.8). Catalysed by cycloartenol synthase: 104215565, 104215915, 104239260, 104244319.
(2) Cycloartenol <=> 24-Methylidenecycloartanol. Cycloartenol + S-Adenosyl-L-methionine <=> 24-Methylidenecycloartanol + S-Adenosyl-L-homocysteine (R07481, EC 2.1.1.41). Catalysed by sterol 24-C-methyltransferase: 104213731, 104221372, 104248706.
(3) 24-Methylidenecycloartanol <=> 3beta-Hydroxy-4beta,14alpha-dimethyl-9beta,19-cyclo-5alpha-ergost-24(24(1))-en-4alpha-carboxylate. 24-Methylidenecycloartanol + 6 Ferrocytochrome b5 + 3 Oxygen + 6 H+ <=> 3beta-Hydroxy-4beta,14alpha-dimethyl-9beta,19-cyclo-5alpha-ergost-24(24(1))-en-4alpha-carboxylate + 6 Ferricytochrome b5 + 4 H2O (R12377, EC 1.14.18.10). Catalysed by plant 4,4-dimethylsterol C-4alpha-methyl-monooxygenase: 104225605, 104227542.
(4) 3beta-Hydroxy-4beta,14alpha-dimethyl-9beta,19-cyclo-5alpha-ergost-24(24(1))-en-4alpha-carboxylate <=> Cycloeucalenone. 3beta-Hydroxy-4beta,14alpha-dimethyl-9beta,19-cyclo-5alpha-ergost-24(24(1))-en-4alpha-carboxylate + NAD+ <=> Cycloeucalenone + NADH + CO2 + H+ (R12371, EC 1.1.1.418). Catalysed by plant 3beta-hydroxysteroid-4alpha-carboxylate 3-dehydrogenase: 104216879, 104239655, 104245967.
(5) Cycloeucalenone <=> Cycloeucalenol. Reaction R12399. No gene is listed for this step.
(6) Cycloeucalenol <=> Obtusifoliol (R03775, EC 5.5.1.9). Catalysed by cycloeucalenol cycloisomerase: 104212751.
(7) Obtusifoliol <=> 4alpha-Methyl-5alpha-ergosta-8,14,24(28)-trien-3beta-ol. Obtusifoliol + 3 [Reduced NADPH---hemoprotein reductase] + 3 Oxygen <=> 4alpha-Methyl-5alpha-ergosta-8,14,24(28)-trien-3beta-ol + Formate + 3 [Oxidized NADPH---hemoprotein reductase] + 4 H2O (R05731, EC 1.14.14.154). Catalysed by sterol 14alpha-demethylase: 104231276.
(8) 4alpha-Methyl-5alpha-ergosta-8,14,24(28)-trien-3beta-ol <=> 4alpha-Methylfecosterol. 4alpha-Methyl-5alpha-ergosta-8,14,24(28)-trien-3beta-ol + NADPH + H+ <=> 4alpha-Methylfecosterol + NADP+ (R07483, EC 1.3.1.70). Catalysed by Delta14-sterol reductase: 104215944.
(9) 4alpha-Methylfecosterol <=> 24-Methylenelophenol (R07484, EC 5.3.3.5). Catalysed by cholestenol Delta-isomerase: 104234035.
(10) 24-Methylenelophenol <=> 24-Ethylidenelophenol. S-Adenosyl-L-methionine + 24-Methylenelophenol <=> S-Adenosyl-L-homocysteine + 24-Ethylidenelophenol (R05776, EC 2.1.1.143). Catalysed by 24-methylenesterol C-methyltransferase: 104213055, 104233478, 104247475.
(11) 24-Ethylidenelophenol <=> 4alpha-Carboxy-stigmasta-7,24(24(1))-dien-3beta-ol. 24-Ethylidenelophenol + 6 Ferrocytochrome b5 + 3 Oxygen + 6 H+ <=> 4alpha-Carboxy-stigmasta-7,24(24(1))-dien-3beta-ol + 6 Ferricytochrome b5 + 4 H2O (R12379, EC 1.14.18.11). Catalysed by plant 4alpha-monomethylsterol monooxygenase: 104232522, 104249758.
(12) 4alpha-Carboxy-stigmasta-7,24(24(1))-dien-3beta-ol <=> Avenastenone. 4alpha-Carboxy-stigmasta-7,24(24(1))-dien-3beta-ol + NAD+ <=> Avenastenone + NADH + CO2 + H+ (R12376, EC 1.1.1.418). Catalysed by plant 3beta-hydroxysteroid-4alpha-carboxylate 3-dehydrogenase: 104216879, 104239655, 104245967.
(13) Avenastenone <=> Delta7-Avenasterol. Reaction R12401. No gene is listed for this step.
(14) Delta7-Avenasterol <=> 5-Dehydroavenasterol. Delta7-Avenasterol + 2 Ferrocytochrome b5 + Oxygen + 2 H+ <=> 5-Dehydroavenasterol + 2 Ferricytochrome b5 + 2 H2O (R07486, EC 1.14.19.20). Catalysed by Delta7-sterol 5-desaturase: 104230596, 104235251.
(15) 5-Dehydroavenasterol <=> Isofucosterol (R07487, EC 1.3.1.21). Catalysed by 7-dehydrocholesterol reductase: 104249643.
(16) Isofucosterol <=> beta-Sitosterol. Isofucosterol + NADPH + H+ <=> beta-Sitosterol + NADP+ (R07488, EC 1.3.1.-). Catalysed by Delta24-sterol reductase: 104224267, 104225586, 104247240.
(17) From the product of step 9: 24-Methylenelophenol <=> 3beta-Hydroxyergosta-7,24(24(1))-dien-4alpha-carboxylate. 24-Methylenelophenol + 6 Ferrocytochrome b5 + 3 Oxygen + 6 H+ <=> 3beta-Hydroxyergosta-7,24(24(1))-dien-4alpha-carboxylate + 6 Ferricytochrome b5 + 4 H2O (R12378, EC 1.14.18.11). Catalysed by plant 4alpha-monomethylsterol monooxygenase: 104232522, 104249758.
(18) 3beta-Hydroxyergosta-7,24(24(1))-dien-4alpha-carboxylate <=> Episterone. 3beta-Hydroxyergosta-7,24(24(1))-dien-4alpha-carboxylate + NAD+ <=> Episterone + NADH + CO2 + H+ (R12375, EC 1.1.1.418). Catalysed by plant 3beta-hydroxysteroid-4alpha-carboxylate 3-dehydrogenase: 104216879, 104239655, 104245967.
(19) Episterone <=> Episterol. Reaction R12400. No gene is listed for this step.
(20) Episterol <=> 5-Dehydroepisterol. Episterol + 2 Ferrocytochrome b5 + Oxygen + 2 H+ <=> 5-Dehydroepisterol + 2 Ferricytochrome b5 + 2 H2O (R07491, EC 1.14.19.20). Catalysed by Delta7-sterol 5-desaturase: 104230596, 104235251.
(21) 5-Dehydroepisterol <=> 24-Methylenecholesterol (R07492, EC 1.3.1.21). Catalysed by 7-dehydrocholesterol reductase: 104249643.
(22) 24-Methylenecholesterol <=> Campesterol. 24-Methylenecholesterol + NADPH + H+ <=> Campesterol + NADP+ (R07493, EC 1.3.1.-). Catalysed by Delta24-sterol reductase: 104224267, 104225586, 104247240.

[Reaction sequence 4 (genes listed for only part of it)]
(1) (9Z,12Z,15Z)-Octadecatrienoic acid <=> 13(S)-HPOT. (9Z,12Z,15Z)-Octadecatrienoic acid + Oxygen <=> 13(S)-HPOT (R07869, EC 1.13.11.12). Catalysed by lipoxygenase: 104221641, 104222087, 104226762, 104227470, 104239421, 104247680.
(2) 13(S)-HPOT <=> (9Z,15Z)-(13S)-12,13-Epoxyoctadeca-9,11,15-trienoic acid. 13(S)-HPOT <=> (9Z,15Z)-(13S)-12,13-Epoxyoctadeca-9,11,15-trienoic acid + H2O (R07863, EC 4.2.1.92). Catalysed by hydroperoxide dehydratase: 104212468, 104223393, 104227876, 104237327, 104237385, 104250041.
(3) (9Z,15Z)-(13S)-12,13-Epoxyoctadeca-9,11,15-trienoic acid <=> (9S,13S,15Z)-12-Oxophyto-10,15-dienoate (R03402, EC 5.3.99.6). Catalysed by allene oxide cyclase: 104238154.
(4) (9S,13S,15Z)-12-Oxophyto-10,15-dienoate <=> (9S,13S,15Z)-12-Oxo-10,11-dihydrophyto-15-enoate. (9S,13S,15Z)-12-Oxo-10,11-dihydrophyto-15-enoate + NADP+ <=> (9S,13S,15Z)-12-Oxophyto-10,15-dienoate + NADPH + H+ (R03401, EC 1.3.1.42). Catalysed by 12-oxophytodienoic acid reductase: 104212708, 104213687, 104220906, 104221778, 104245822.
(5) (9S,13S,15Z)-12-Oxo-10,11-dihydrophyto-15-enoate <=> OPC8-CoA. ATP + (9S,13S,15Z)-12-Oxo-10,11-dihydrophyto-15-enoate + CoA <=> AMP + Diphosphate + OPC8-CoA (R07887, EC 6.2.1.-). Catalysed by OPC-8:0 CoA ligase 1: 104217691, 104224497.
(6) OPC8-CoA <=> trans-2-Enoyl-OPC8-CoA. OPC8-CoA + FAD <=> trans-2-Enoyl-OPC8-CoA + FADH2 (R07888, EC 1.3.3.6). Catalysed by acyl-CoA oxidase: 104228749, 104232031, 104233747, 104238925, 104247754.
(7) trans-2-Enoyl-OPC8-CoA => 3-Oxo-OPC8-CoA. 3-Hydroxy-OPC8-CoA <=> trans-2-Enoyl-OPC8-CoA + H2O (R07889, EC 4.2.1.17). Catalysed by enoyl-CoA hydratase/3-hydroxyacyl-CoA dehydrogenase: 104217699, 104220198, 104235287, 104248918. Alternatively: 3-Hydroxy-OPC8-CoA + NAD+ <=> 3-Oxo-OPC8-CoA + NADH + H+ (R07890, EC 1.1.1.211, 1.1.1.35). Catalysed by enoyl-CoA hydratase/3-hydroxyacyl-CoA dehydrogenase: 104217699, 104220198, 104235287, 104248918.
(8) 3-Oxo-OPC8-CoA <=> OPC6-CoA. OPC6-CoA + Acetyl-CoA <=> CoA + 3-Oxo-OPC8-CoA (R07891, EC 2.3.1.16). Catalysed by acetyl-CoA acyltransferase 1: 104232816, 104242888.
(9) OPC6-CoA <=> trans-2-Enoyl-OPC6-CoA. OPC6-CoA + FAD <=> trans-2-Enoyl-OPC6-CoA + FADH2 (R07892, EC 1.3.3.6). Catalysed by acyl-CoA oxidase: 104228749, 104232031, 104233747, 104238925, 104247754.
(10) trans-2-Enoyl-OPC6-CoA => 3-Oxo-OPC6-CoA. 3-Hydroxy-OPC6-CoA <=> trans-2-Enoyl-OPC6-CoA + H2O (R07893, EC 4.2.1.17). Catalysed by enoyl-CoA hydratase/3-hydroxyacyl-CoA dehydrogenase: 104217699, 104220198, 104235287, 104248918. Alternatively: 3-Hydroxy-OPC6-CoA + NAD+ <=> 3-Oxo-OPC6-CoA + NADH + H+ (R07894, EC 1.1.1.211, 1.1.1.35). Catalysed by enoyl-CoA hydratase/3-hydroxyacyl-CoA dehydrogenase: 104217699, 104220198, 104235287, 104248918.
(11) 3-Oxo-OPC6-CoA <=> OPC4-CoA. OPC4-CoA + Acetyl-CoA <=> CoA + 3-Oxo-OPC6-CoA (R07895, EC 2.3.1.16). Catalysed by acetyl-CoA acyltransferase 1: 104232816, 104242888.
(12) OPC4-CoA <=> trans-2-Enoyl-OPC4-CoA. OPC4-CoA + FAD <=> trans-2-Enoyl-OPC4-CoA + FADH2 (R07896, EC 1.3.3.6). Catalysed by acyl-CoA oxidase: 104228749, 104232031, 104233747, 104238925, 104247754.
(13) trans-2-Enoyl-OPC4-CoA => 3-Oxo-OPC4-CoA. 3-Hydroxy-OPC4-CoA <=> trans-2-Enoyl-OPC4-CoA + H2O (R07897, EC 4.2.1.17). Catalysed by enoyl-CoA hydratase/3-hydroxyacyl-CoA dehydrogenase: 104217699, 104220198, 104235287, 104248918. Alternatively: 3-Hydroxy-OPC4-CoA + NAD+ <=> 3-Oxo-OPC4-CoA + NADH + H+ (R07898, EC 1.1.1.211, 1.1.1.35). Catalysed by enoyl-CoA hydratase/3-hydroxyacyl-CoA dehydrogenase: 104217699, 104220198, 104235287, 104248918.
(14) 3-Oxo-OPC4-CoA <=> (+)-7-Isojasmonic acid CoA. (+)-7-Isojasmonic acid CoA + Acetyl-CoA <=> CoA + 3-Oxo-OPC4-CoA (R07899, EC 2.3.1.16). Catalysed by acetyl-CoA acyltransferase 1: 104232816, 104242888.
(15) (+)-7-Isojasmonic acid CoA <=> (+)-7-Isojasmonic acid. Reaction R07902. No gene is listed for this step.

[Reaction sequence 5]
(1) Dolichyl phosphate <=> N-Acetyl-D-glucosaminyldiphosphodolichol. UDP-N-acetyl-alpha-D-glucosamine + Dolichyl phosphate <=> UMP + N-Acetyl-D-glucosaminyldiphosphodolichol (R05969, EC 2.7.8.15). Catalysed by UDP-N-acetylglucosamine--dolichyl-phosphate N-acetylglucosaminephosphotransferase: 104233159.
(2) N-Acetyl-D-glucosaminyldiphosphodolichol <=> N,N'-Chitobiosyldiphosphodolichol. UDP-N-acetyl-D-glucosamine + N-Acetyl-D-glucosaminyldiphosphodolichol <=> UDP + N,N'-Chitobiosyldiphosphodolichol (R05970, EC 2.4.1.141). Catalysed by beta-1,4-N-acetylglucosaminyltransferase: 104225963, 104239148; beta-1,4-N-acetylglucosaminyltransferase: 104223830, 104231602.
(3) N,N'-Chitobiosyldiphosphodolichol <=> (GlcNAc)2 (Man)1 (PP-Dol)1. GDP-D-mannose + N,N'-Chitobiosyldiphosphodolichol <=> GDP + G00003 (R05972, EC 2.4.1.142). Catalysed by beta-1,4-mannosyltransferase: 104226827.
(4) (GlcNAc)2 (Man)1 (PP-Dol)1 <=> (GlcNAc)2 (Man)2 (PP-Dol)1. GDP-D-mannose + G00003 <=> GDP + G00004 (R05973, EC 2.4.1.132). Catalysed by alpha-1,3/alpha-1,6-mannosyltransferase: 104220522.
(5) (GlcNAc)2 (Man)2 (PP-Dol)1 <=> (GlcNAc)2 (Man)3 (PP-Dol)1. GDP-D-mannose + G00004 <=> GDP + G00005 (R06238, EC 2.4.1.257). Catalysed by alpha-1,3/alpha-1,6-mannosyltransferase: 104220522.
(6) (GlcNAc)2 (Man)3 (PP-Dol)1 <=> (GlcNAc)2 (Man)4 (PP-Dol)1. G00005 + GDP-D-mannose <=> G10526 + GDP (R06127, EC 2.4.1.131). Catalysed by alpha-1,2-mannosyltransferase: 104234967.
(7) (GlcNAc)2 (Man)4 (PP-Dol)1 <=> (GlcNAc)2 (Man)5 (PP-Dol)1. G10526 + GDP-D-mannose <=> G00006 + GDP (R06128, EC 2.4.1.131). Catalysed by alpha-1,2-mannosyltransferase: 104234967.
(8) (GlcNAc)2 (Man)5 (PP-Dol)1 <=> (GlcNAc)2 (Man)6 (PP-Dol)1. Dolichyl phosphate D-mannose + G00006 <=> Dolichyl phosphate + G10595 (R06258, EC 2.4.1.258). Catalysed by alpha-1,3-mannosyltransferase: 104225504.
(9) (GlcNAc)2 (Man)6 (PP-Dol)1 <=> (GlcNAc)2 (Man)7 (PP-Dol)1. Dolichyl phosphate D-mannose + G10595 <=> Dolichyl phosphate + G10596 (R06259, EC 2.4.1.259). Catalysed by alpha-1,2-mannosyltransferase: 104214917.
(10) (GlcNAc)2 (Man)7 (PP-Dol)1 <=> (GlcNAc)2 (Man)8 (PP-Dol)1. Dolichyl phosphate D-mannose + G10596 <=> Dolichyl phosphate + G10597 (R06260, EC 2.4.1.260). Catalysed by alpha-1,6-mannosyltransferase: 104216946.
(11) (GlcNAc)2 (Man)8 (PP-Dol)1 <=> (GlcNAc)2 (Man)9 (PP-Dol)1. Dolichyl phosphate D-mannose + G10597 <=> Dolichyl phosphate + G00007 (R06261, EC 2.4.1.261). Catalysed by alpha-1,2-mannosyltransferase: 104214917.
(12) From the substrate of step 1: Dolichyl phosphate <=> Dolichyl beta-D-glucosyl phosphate. UDP-glucose + Dolichyl phosphate <=> UDP + Dolichyl beta-D-glucosyl phosphate (R01005, EC 2.4.1.117). Catalysed by dolichyl-phosphate beta-glucosyltransferase: 104249533.
(13) Dolichyl beta-D-glucosyl phosphate + (GlcNAc)2 (Man)9 (PP-Dol)1 <=> (Glc)1 (GlcNAc)2 (Man)9 (PP-Dol)1. Dolichyl D-glucosyl phosphate + G00007 <=> Dolichyl phosphate + G10598 (R06262, EC 2.4.1.267). Catalysed by alpha-1,3-glucosyltransferase: 104233050.
(14) (Glc)1 (GlcNAc)2 (Man)9 (PP-Dol)1 <=> (Glc)2 (GlcNAc)2 (Man)9 (PP-Dol)1. Dolichyl D-glucosyl phosphate + G10598 <=> Dolichyl phosphate + G10599 (R06263, EC 2.4.1.265). Catalysed by alpha-1,3-glucosyltransferase: 104214391.

Name of this pathway: Metabolic pathways - Nicotiana sylvestris (wood tobacco)
KEGG pathway nsy01100
Class: Pathway map
